Fatty acid elongation in Coprothermobacter proteolyticus DSM 5265
Subsystem of KBase model GCF_000020945.1, a genome-scale metabolic model of Coprothermobacter proteolyticus DSM 5265. It holds 6 reactions and 1 gene.
The model file names no subsystems; reactions are grouped by the subsystem or pathway that their identifiers have in BiGG, VMH, KEGG or MetaCyc, so a group may be only a fragment of its pathway.

1. Hexanoyl-CoA:acetyl-CoA C-acyltransferase, EC 2.3.1.16
   Acetyl-CoA + Hexanoyl-CoA <-> CoA + 3-Oxooctanoyl-CoA  (cytosol)
   Genes: COPRO5265_RS06560
   KEGG R04747

2. Octanoyl-CoA:acetyl-CoA C-acyltransferase, EC 2.3.1.16
   Acetyl-CoA + Octanoyl-CoA <-> CoA + 3-Oxodecanoyl-CoA  (cytosol)
   Genes: COPRO5265_RS06560
   KEGG R03778

3. myristoyl-CoA:acetylCoA C-myristoyltransferase, EC 2.3.1.155, 2.3.1.16
   Acetyl-CoA + Myristoyl-CoA <-> CoA + 3-Oxopalmitoyl-CoA  (cytosol)
   Genes: COPRO5265_RS06560
   KEGG R03991

4. Decanoyl-CoA:acetyl-CoA C-acyltransferase, EC 2.3.1.16
   Acetyl-CoA + Decanoyl-CoA <-> CoA + 3-Oxododecanoyl-CoA  (cytosol)
   Genes: COPRO5265_RS06560
   KEGG R04742

5. butanoyl-CoA:acetyl-CoA C-butanoyltransferase, EC 2.3.1.16, 2.3.1.9
   Acetyl-CoA + Butyryl-CoA <-> CoA + 3-Oxohexanoyl-CoA  (cytosol)
   Genes: COPRO5265_RS06560 or COPRO5265_RS06560
   KEGG R01177

6. Lauroyl-CoA:acetyl-CoA C-acyltransferase, EC 2.3.1.16
   Acetyl-CoA + Lauroyl-CoA <-> CoA + 3-Oxotetradecanoyl-CoA  (cytosol)
   Genes: COPRO5265_RS06560
   KEGG R03858